One subsystem of Gut microbiome atlas model msp_0271, a genome-scale metabolic model of [Eubacterium] sp. CAG:180 (metagenomic species pangenome msp_0271): 46 reactions.
The model file names no subsystems; reactions are grouped by the subsystem or pathway that their identifiers have in BiGG, VMH, KEGG or MetaCyc, so a group may be only a fragment of its pathway.

1. rxn00107, EC 2.7.4.6
   ATP + 2'-Deoxy-5-hydroxymethylcytidine-5'-diphosphate ⇌ ADP + 2'-Deoxy-5-hydroxymethylcytidine-5'-triphosphate  (cytosol)

2. ATP:nucleoside-diphosphate phosphatransferase, EC 2.7.4.6
   ATP + UDP ⇌ ADP + UTP  (cytosol)

3. UTP:cytidine 5'-phosphotransferase, EC 2.7.1.48
   UTP + Cytidine → UDP + CMP  (cytosol)

4. UTP:ammonia ligase(ADP-forming), EC 6.3.4.2
   ATP + NH3 + UTP ⇌ ADP + Phosphate + CTP + 2 H+  (cytosol)

5. ATP:nucleoside-diphosphate phosphatransferase, EC 2.7.4.6
   ATP + CDP ⇌ ADP + CTP  (cytosol)

6. UTP:ammonia ligase(ADP-forming), EC 6.3.4.2
   H2O + ATP + L-Glutamine + UTP → ADP + Phosphate + L-Glutamate + CTP + 2 H+  (cytosol)

7. UTP:uridine 5'-phosphotransferase, EC 2.7.1.48
   UTP + Uridine → UDP + UMP  (cytosol)

8. ATP:nucleoside-phosphate phosphotransferase, EC 2.7.4.4, 2.7.4.14, 2.7.4.22, 2.7.4.-
   ATP + UMP ⇌ ADP + UDP  (cytosol)

9. Uridine 5'-monophosphate phosphohydrolase, EC 3.1.3.5, 3.1.3.5
   H2O + UMP → Phosphate + H+ + Uridine  (cytosol)

10. ATP:uridine 5'-phosphotransferase, EC 2.7.1.48
   ATP + Uridine → ADP + UMP  (cytosol)

11. Orotidine-5'-phosphate carboxy-lyase, EC 4.1.1.23
   H+ + Orotidylic acid ⇌ CO2 + UMP  (cytosol)

12. GTP:uridine 5'-phosphotransferase, EC 2.7.1.48
   GTP + Uridine → GDP + UMP  (cytosol)

13. ITP:uridine 5'-phosphotransferase, EC 2.7.1.48
   ITP + Uridine → IDP + UMP  (cytosol)

14. Uridine:orthophosphate ribosyltransferase, EC 2.4.2.2, 2.4.2.3
   Phosphate + H+ + Uridine ⇌ Uracil + Ribose 1-phosphate  (cytosol)

15. UMP:pyrophosphate phosphoribosyltransferase, EC 2.4.2.9
   Uracil + PRPP → PPi + UMP  (cytosol)

16. deoxyuridine:orthophosphate 2-deoxy-D-ribosyltransferase, EC 2.4.2.1, 2.4.2.4, 2.4.2.23, 2.4.2.2
   Phosphate + H+ + Deoxyuridine ⇌ Uracil + deoxyribose-1-phosphate  (cytosol)

17. Thymidine:orthophosphate deoxyribosyltransferase, EC 2.4.2.4
   Phosphate + H+ + Thymidine ⇌ Thymine + deoxyribose-1-phosphate  (cytosol)

18. Cytidine:orthophosphate alpha-D-ribosyltransferase, EC 2.4.2.2
   Phosphate + H+ + Cytidine ⇌ Cytosine + Ribose 1-phosphate  (cytosol)

19. Cytidine-5'-monophosphate phosphoribo(deoxyribo)hydrolase, EC 3.2.2.10
   H2O + CMP ⇌ ribose-5-phosphate + Cytosine  (cytosol)

20. dGTP:uridine 5'-phosphotransferase, EC 2.7.1.48
   dGTP + Uridine → UMP + dGDP  (cytosol)

21. dUTP:uridine 5'-phosphotransferase, EC 2.7.1.48
   Uridine + dUTP → UMP + dUDP  (cytosol)

22. ATP:dTMP phosphotransferase, EC 2.7.4.4, 2.7.4.9
   ATP + dUMP ⇌ ADP + dUDP  (cytosol)

23. ATP:nucleoside-diphosphate phosphatransferase, EC 2.7.4.6
   ATP + dUDP ⇌ ADP + dUTP  (cytosol)

24. dUTP nucleotidohydrolase, EC 3.6.1.19, 3.6.1.23
   H2O + dUTP → PPi + dUMP  (cytosol)

25. 5'-nucleotidase (dUMP), EC 3.1.3.5, 3.1.3.5
   H2O + dUMP → Phosphate + H+ + Deoxyuridine  (cytosol)

26. ATP:deoxyuridine 5'-phosphotransferase, EC 2.7.1.21
   ATP + Deoxyuridine → ADP + dUMP  (cytosol)

27. dUTP:cytidine 5'-phosphotransferase, EC 2.7.1.48
   dUTP + Cytidine → CMP + dUDP  (cytosol)

28. Ribonucleotide reductase: UTP, EC 1.17.4.2
   UTP + trdrd → H2O + dUTP + trdox  (cytosol)

29. Cytidine-5'-monophosphate phosphohydrolase, EC 3.1.3.5, 3.1.3.5
   H2O + CMP → Phosphate + H+ + Cytidine  (cytosol)

30. ATP:cytidine 5'-phosphotransferase, EC 2.7.1.48
   ATP + Cytidine → ADP + CMP  (cytosol)

31. GTP:cytidine 5'-phosphotransferase, EC 2.7.1.48
   GTP + Cytidine → GDP + CMP  (cytosol)

32. ITP:cytidine 5'-phosphotransferase, EC 2.7.1.48
   ITP + Cytidine → CMP + IDP  (cytosol)

33. Cytidine aminohydrolase, EC 3.5.4.5
   H2O + H+ + Cytidine → NH3 + Uridine  (cytosol)

34. dGTP:cytidine 5'-phosphotransferase, EC 2.7.1.48
   dGTP + Cytidine → CMP + dGDP  (cytosol)

35. ATP:CMP phosphotransferase, EC 2.7.4.14
   ATP + CMP ⇌ ADP + CDP  (cytosol)

36. Carbon-dioxide:L-glutamine amido-ligase (ADP-forming,, EC 6.3.5.5
   H2O + 2 ATP + L-Glutamine + H2CO3 → 2 ADP + Phosphate + L-Glutamate + H+ + Carbamoylphosphate  (cytosol)

37. Carbamoyl-phosphate:L-aspartate carbamoyltransferase, EC 2.1.3.2
   L-Aspartate + Carbamoylphosphate → Phosphate + 2 H+ + N-Carbamoyl-L-aspartate  (cytosol)

38. (S)-Dihydroorotate amidohydrolase, EC 3.5.2.3
   H2O + S-Dihydroorotate ⇌ H+ + N-Carbamoyl-L-aspartate  (cytosol)

39. N-Carbamoyl-beta-alanine amidohydrolase, EC 3.5.1.6
   H2O + 2 H+ + 3-Ureidopropanoate → CO2 + NH3 + beta-Alanine  (cytosol)

40. P1,P4-Bis(5'-nucleosyl)-tetraphosphate nucleotidohydrolase, EC 3.6.1.17
   H2O + UppppU → UTP + UMP  (cytosol)

41. (S)-Dihydroorotate:(acceptor) oxidoreductase, EC 1.3.1.14, 1.3.99.11, 1.3.3.2
   NADH + H+ + Orotate → NAD + S-Dihydroorotate  (cytosol)

42. Orotidine-5'-phosphate:pyrophosphate phosphoribosyltransferase, EC 2.4.2.10
   PRPP + Orotate → PPi + Orotidylic acid  (cytosol)

43. ATP:dTMP phosphotransferase, EC 2.7.4.12, 2.7.4.9
   ATP + dTMP ⇌ ADP + dTDP  (cytosol)

44. Deoxycytidine aminohydrolase, EC 3.5.4.14, 3.5.4.5
   H2O + H+ + Deoxycytidine → NH3 + Deoxyuridine  (cytosol)

45. 3-Ureidoisobutyrate amidohydrolase, EC 3.5.1.6
   H2O + 2 H+ + 3-Ureidoisobutyrate → CO2 + NH3 + 3-Aminoisobutanoate  (cytosol)

46. TRDR, EC 1.6.4.5, 1.8.1.9
   NADP + trdrd → NADPH + H+ + trdox  (cytosol)

Subsystem: Pyrimidine metabolism